Cardiolipin Biosynthesis CL(22:5(4Z,7Z,10Z,13Z,16Z)/20:3(11Z,14Z,17Z)/16:1(9Z)/22:5(4Z,7Z,10Z,13Z,16Z)) (SMP0249188)

Organism: Homo sapiens
Category: Metabolite Pathway / Metabolic

Description:
Cardiolipin (CL) is an important component of the inner mitochondrial membrane where it constitutes about 20% of the total lipid composition. It is essential for the optimal function of numerous enzymes that are involved in mitochondrial energy metabolism (Wikipedia). Cardiolipin biosynthesis occurs mainly in the mitochondria, but there also exists an alternative synthesis route for CDP-diacylglycerol that takes place in the endoplasmic reticulum. This second route may supplement this pathway. All membrane-localized enzymes are coloured dark green in the image. First, dihydroxyacetone phosphate (or glycerone phosphate) from glycolysis is used by the cytosolic enzyme glycerol-3-phosphate dehydrogenase [NAD(+)] to synthesize sn-glycerol 3-phosphate. Second, the mitochondrial outer membrane enzyme glycerol-3-phosphate acyltransferase esterifies an acyl-group to the sn-1 position of sn-glycerol 3-phosphate to form 1-acyl-sn-glycerol 3-phosphate (lysophosphatidic acid or LPA). Third, the enzyme 1-acyl-sn-glycerol-3-phosphate acyltransferase converts LPA into phosphatidic acid (PA or 1,2-diacyl-sn-glycerol 3-phosphate) by esterifying an acyl-group to the sn-2 position of the glycerol backbone. PA is then transferred to the inner mitochondrial membrane to continue cardiolipin synthesis. Fourth, magnesium-dependent phosphatidate cytidylyltransferase catalyzes the conversion of PA into CDP-diacylglycerol. Fifth, CDP-diacylglycerol--glycerol-3-phosphate 3-phosphatidyltransferase synthesizes phosphatidylglycerophosphate (PGP). Sixth, phosphatidylglycerophosphatase and protein-tyrosine phosphatase dephosphorylates PGP to form phosphatidylglycerol (PG). Last, cardiolipin synthase catalyzes the synthesis of cardiolipin by transferring a phosphatidyl group from a second CDP-diacylglycerol to PG. It requires a divalent metal cation cofactor.

Proteins:
Glycerol-3-phosphate dehydrogenase [NAD(+)], cytoplasmic (GPD1, P21695); 1-Acyl-sn-glycerol-3-phosphate acyltransferase epsilon (AGPAT5, Q9NUQ2); Phosphatidate cytidylyltransferase 2 (CDS2, O95674); CDP-diacylglycerol--glycerol-3-phosphate 3-phosphatidyltransferase, mitochondrial (PGS1, Q32NB8); Phosphatidylglycerophosphatase and protein-tyrosine phosphatase 1 (PTPMT1, Q8WUK0); Cardiolipin synthase (CRLS1, Q9UJA2); Glycerol-3-phosphate acyltransferase

Genes in the diagram:
GPAM

Metabolites:
CDP-DG(16:1(9Z)/22:5(4Z,7Z,10Z,13Z,16Z)); Coenzyme A; Cytidine monophosphate; Cytidine triphosphate; Dihydroxyacetone phosphate; Eicosatrienoyl-CoA; Glycerol 3-phosphate; Hydrogen Ion; LysoPA(22:5(4Z,7Z,10Z,13Z,16Z)/0:0); NAD; NADH; Osbondoyl-CoA; PG(16:0/16:0); Phosphate; Pyrophosphate; Water

Reactions among these elements:
1. Dihydroxyacetone phosphate + NADH => Glycerol 3-phosphate + NAD; enzyme: Glycerol-3-phosphate dehydrogenase [NAD(+)], cytoplasmic (GPD1)
2. Osbondoyl-CoA + Glycerol 3-phosphate => Coenzyme A + LysoPA(22:5(4Z,7Z,10Z,13Z,16Z)/0:0); enzyme: Glycerol-3-phosphate acyltransferase (GPAM)

References:
PMID 16678169, PMID 21173190, PMID 22409430, PMID 18238778, PMID 16460752, PMID 24549054, PMID 7772607, PMID 14702039, PMID 17974005